Path2Models BMID000000140555: Glutathione metabolism
Organism: Brucella melitensis (strain M5-90)
11 reactions and 16 genes.
The model assigns no subsystems; reactions are grouped by the KEGG pathway of their KEGG reaction, so a group may be only a fragment of its pathway. Arrows are two-way because the pipeline did not curate directions.

1. D-glucose-6-phosphate:NADP+ 1-oxidoreductase (MNXR2456_i), EC 1.1.1.49
   H(+) + 6-O-phosphono-D-glucono-1,5-lactone + NADPH <-> NADP(+) + beta-D-glucose 6-phosphate(2-)  (intracellular)
   Genes: BM590_B0741

2. 6-phospho-D-gluconate:NADP+ 2-oxidoreductase (decarboxylating) (MNXR2793_i), EC 1.1.1.-, 1.1.1.44
   CO(2) + D-ribulose 5-phosphate(2-) + NADPH <-> 6-phosphonatooxy-D-gluconate + NADP(+)  (intracellular)
   Genes: BM590_B0112

3. Isocitrate:NADP+ oxidoreductase (decarboxylating) (MNXR31729_i), EC 1.1.1.42
   CO(2) + 2-oxoglutarate + NADPH <-> NADP(+) + isocitrate(3-)  (intracellular)
   Genes: BM590_A1197

4. glutathione:NADP+ oxidoreductase (MNXR2826_i), EC 1.6.4.2, 1.8.1.7
   H(+) + glutathione disulfide(2-) + NADPH <-> NADP(+) + 2 glutathione  (intracellular)
   Genes: BM590_A1013

5. gamma-L-glutamyl-L-cysteine:glycine ligase (ADP-forming) (MNXR2832_i), EC 6.3.2.3
   H(+) + glutathione + ADP + phosphate <-> glycine + ATP + L-gamma-glutamyl-L-cysteinate(1-)  (intracellular)
   Genes: BM590_A2122

6. L-glutamate:L-cysteine gamma-ligase (ADP-forming) (MNXR32879_i), EC 6.3.2.2
   H(+) + L-gamma-glutamyl-L-cysteinate(1-) + ADP + phosphate <-> ATP + L-cysteine zwitterion + L-glutamate  (intracellular)
   Genes: BM590_B0725

7. L-cysteinylglycine dipeptidase (MNXR718_i), EC 3.4.11.1, 3.4.11.2, 3.4.11.23, 3.4.13.-, 3.4.13.18, 3.4.13.3
   H2O + L-cysteinylglycine <-> glycine + L-cysteine zwitterion  (intracellular)
   Genes: BM590_A0635 or BM590_A0703 or BM590_A2169

8. R04951 (MNXR15854_i), EC 3.4.11.1, 3.4.11.2, 3.4.11.23, 3.4.13.-
   H2O + R-S-Cysteinylglycine <-> S-alkyl-L-cysteine + glycine  (intracellular)
   Genes: BM590_A0635 or BM590_A0703 or BM590_A2169

9. 5-oxo-L-proline amidohydrolase (ATP-hydrolysing) (MNXR33124_i), EC 3.5.2.9
   2 H2O + ATP + 5-oxo-L-prolinate <-> H(+) + ADP + L-glutamate + phosphate  (intracellular)
   Genes: BM590_B0646

10. RX:glutathione R-transferase (MNXR51629_i), EC 2.5.1.18
   hexyl group + R-S-Glutathione <-> glutathione + RX  (intracellular)
   Genes: BM590_A0644 or BM590_A0716 or BM590_A1491 or BM590_B0977 or BM590_B1018

11. L-ornithine carboxy-lyase (putrescine-forming) (MNXR3986_i), EC 4.1.1.17
   H(+) + L-ornithinium(1+) <-> putrescine + CO(2)  (intracellular)
   Genes: BM590_B0100